Cardiolipin Biosynthesis CL(18:4(6Z,9Z,12Z,15Z)/20:5(5Z,8Z,11Z,14Z,17Z)/14:0/20:3(11Z,14Z,17Z)) (SMP0220252)

Organism: Homo sapiens
Category: Metabolic

Summary
Cardiolipin (CL) is an important component of the inner mitochondrial membrane where it constitutes about 20% of the total lipid composition. It is essential for the optimal function of numerous enzymes that are involved in mitochondrial energy metabolism (Wikipedia). Cardiolipin biosynthesis occurs mainly in the mitochondria, but there also exists an alternative synthesis route for CDP-diacylglycerol that takes place in the endoplasmic reticulum. This second route may supplement this pathway. All membrane-localized enzymes are coloured dark green in the image. First, dihydroxyacetone phosphate (or glycerone phosphate) from glycolysis is used by the cytosolic enzyme glycerol-3-phosphate dehydrogenase [NAD(+)] to synthesize sn-glycerol 3-phosphate. Second, the mitochondrial outer membrane enzyme glycerol-3-phosphate acyltransferase esterifies an acyl-group to the sn-1 position of sn-glycerol 3-phosphate to form 1-acyl-sn-glycerol 3-phosphate (lysophosphatidic acid or LPA). Third, the enzyme 1-acyl-sn-glycerol-3-phosphate acyltransferase converts LPA into phosphatidic acid (PA or 1,2-diacyl-sn-glycerol 3-phosphate) by esterifying an acyl-group to the sn-2 position of the glycerol backbone. PA is then transferred to the inner mitochondrial membrane to continue cardiolipin synthesis. Fourth, magnesium-dependent phosphatidate cytidylyltransferase catalyzes the conversion of PA into CDP-diacylglycerol. Fifth, CDP-diacylglycerol--glycerol-3-phosphate 3-phosphatidyltransferase synthesizes phosphatidylglycerophosphate (PGP). Sixth, phosphatidylglycerophosphatase and protein-tyrosine phosphatase dephosphorylates PGP to form phosphatidylglycerol (PG). Last, cardiolipin synthase catalyzes the synthesis of cardiolipin by transferring a phosphatidyl group from a second CDP-diacylglycerol to PG. It requires a divalent metal cation cofactor.

Reactions among these elements
1. Dihydroxyacetone phosphate + NADH => Glycerol 3-phosphate + NAD; catalyst: Glycerol-3-phosphate dehydrogenase [NAD(+)], cytoplasmic (GPD1)
2. Stearidonoyl-CoA + Glycerol 3-phosphate => Coenzyme A + LysoPA(18:4(6Z,9Z,12Z,15Z)/0:0); catalyst: Glycerol-3-phosphate acyltransferase (GPAM)
3. LysoPA(18:4(6Z,9Z,12Z,15Z)/0:0) + Eicosapentaenoyl-CoA => Coenzyme A + PA(18:4(6Z,9Z,12Z,15Z)/20:5(5Z,8Z,11Z,14Z,17Z)); catalyst: 1-Acyl-sn-glycerol-3-phosphate acyltransferase epsilon

Proteins
Glycerol-3-phosphate dehydrogenase [NAD(+)], cytoplasmic (GPD1, P21695); 1-Acyl-sn-glycerol-3-phosphate acyltransferase epsilon (AGPAT5, Q9NUQ2); Phosphatidate cytidylyltransferase 2 (CDS2, O95674); CDP-diacylglycerol--glycerol-3-phosphate 3-phosphatidyltransferase, mitochondrial (PGS1, Q32NB8); Phosphatidylglycerophosphatase and protein-tyrosine phosphatase 1 (PTPMT1, Q8WUK0); Cardiolipin synthase (CRLS1, Q9UJA2); Glycerol-3-phosphate acyltransferase

Genes in the diagram
GPAM

Metabolites
Coenzyme A; Cytidine monophosphate; Cytidine triphosphate; Dihydroxyacetone phosphate; Eicosapentaenoyl-CoA; Glycerol 3-phosphate; Hydrogen Ion; LysoPA(18:4(6Z,9Z,12Z,15Z)/0:0); NAD; NADH; PA(18:4(6Z,9Z,12Z,15Z)/20:5(5Z,8Z,11Z,14Z,17Z)); PG(16:0/16:0); Phosphate; Pyrophosphate; Stearidonoyl-CoA; Water

References
PMID 16678169, PMID 21173190, PMID 22409430, PMID 18238778, PMID 16460752, PMID 24549054, PMID 7772607, PMID 14702039, PMID 17974005